Arginine and proline metabolism - Rhizobium leguminosarum bv. trifolii WSM2304
KEGG pathway rlt00330
Organism: Rhizobium leguminosarum bv. trifolii WSM2304 (Prokaryotes > Bacteria > Alphaproteobacteria > Rhizobium)
The steps and any description are KEGG's general ones. This genome's genes are matched to them by orthology.
Only part of this genome's gene assignments is listed here.
Class: Metabolism > Amino acid metabolism

## Proline biosynthesis, glutamate => proline (module M00015, complete in this genome)
1. L-Glutamate => L-Glutamyl 5-phosphate. ATP + L-Glutamate <=> ADP + L-Glutamyl 5-phosphate (R00239, EC 2.7.2.11). Catalysed by glutamate 5-kinase: Rleg2_3875.
2. L-Glutamyl 5-phosphate => L-Glutamate 5-semialdehyde. L-Glutamate 5-semialdehyde + Orthophosphate + NADP+ <=> L-Glutamyl 5-phosphate + NADPH + H+ (R03313, EC 1.2.1.41). Catalysed by glutamate-5-semialdehyde dehydrogenase: Rleg2_3876.
3. L-Glutamate 5-semialdehyde <=> (S)-1-Pyrroline-5-carboxylate. L-Glutamate 5-semialdehyde <=> (S)-1-Pyrroline-5-carboxylate + H2O (R03314). Non-enzymatic.
4. (S)-1-Pyrroline-5-carboxylate <=> L-Proline. L-Proline + NADP+ <=> (S)-1-Pyrroline-5-carboxylate + NADPH + H+ (R01251, EC 1.5.1.2). Catalysed by pyrroline-5-carboxylate reductase: Rleg2_2755, Rleg2_4835.

## Polyamine biosynthesis, arginine => ornithine => putrescine (module M00134, complete in this genome)
1. L-Arginine => L-Ornithine. L-Arginine + H2O <=> L-Ornithine + Urea (R00551, EC 3.5.3.1). Catalysed by arginase: Rleg2_3629.
2. L-Ornithine => Putrescine. L-Ornithine <=> Putrescine + CO2 (R00670, EC 4.1.1.17). Catalysed by ornithine decarboxylase: Rleg2_3390.

## Proline degradation, proline => glutamate (module M00970, complete in this genome)
1. L-Proline => (S)-1-Pyrroline-5-carboxylate. L-Proline + Quinone <=> (S)-1-Pyrroline-5-carboxylate + Hydroquinone (R01253, EC 1.5.5.2). Catalysed by RHH-type transcriptional regulator, proline utilization regulon repressor / proline dehydrogenase / delta 1-pyrroline-5-carboxylate dehydrogenase: Rleg2_5295.
2. (S)-1-Pyrroline-5-carboxylate <=> L-Glutamate 5-semialdehyde. L-Glutamate 5-semialdehyde <=> (S)-1-Pyrroline-5-carboxylate + H2O (R03314). Non-enzymatic.
3. L-Glutamate 5-semialdehyde => L-Glutamate. L-Glutamate 5-semialdehyde + NADP+ + H2O <=> L-Glutamate + NADPH + H+ (R13148, EC 1.2.1.88). Catalysed by RHH-type transcriptional regulator, proline utilization regulon repressor / proline dehydrogenase / delta 1-pyrroline-5-carboxylate dehydrogenase: Rleg2_5295.

## Proline metabolism (module M00972, partly present)
1. L-Ornithine <=> L-Glutamate 5-semialdehyde. L-Ornithine + 2-Oxoglutarate <=> L-Glutamate 5-semialdehyde + L-Glutamate (R00667, EC 2.6.1.13). Catalysed by ornithine--oxo-acid transaminase: Rleg2_3630.
2. L-Glutamate 5-semialdehyde <=> (S)-1-Pyrroline-5-carboxylate. L-Glutamate 5-semialdehyde <=> (S)-1-Pyrroline-5-carboxylate + H2O (R03314). Non-enzymatic.
3. (S)-1-Pyrroline-5-carboxylate <=> L-Proline. L-Proline + NAD+ <=> (S)-1-Pyrroline-5-carboxylate + NADH + H+ (R01248, EC 1.5.1.2). Catalysed by pyrroline-5-carboxylate reductase: Rleg2_2755, Rleg2_4835. Alternatively: Reaction R01251 (Rleg2_2755, Rleg2_4835), as in step 4 of module M00015.
4. L-Proline => (S)-1-Pyrroline-5-carboxylate. Reaction R01253 (Rleg2_5295), as in step 1 of module M00970.

## GABA biosynthesis, eukaryotes, putrescine => GABA (module M00135, partly present)
1. Putrescine => N-Acetylputrescine. Reaction R01156.
2. N-Acetylputrescine => N4-Acetylaminobutanal. N-Acetylputrescine + H2O + Oxygen <=> N4-Acetylaminobutanal + Ammonia + Hydrogen peroxide (R04025, EC 1.4.3.4). Catalysed by monoamine oxidase: Rleg2_5659.
3. N4-Acetylaminobutanal => 4-Acetamidobutanoate. N4-Acetylaminobutanal + NAD+ + H2O <=> 4-Acetamidobutanoate + NADH + H+ (R05050, EC 1.2.1.3). Catalysed by aldehyde dehydrogenase (NAD+): Rleg2_4420, Rleg2_4997, Rleg2_5299, Rleg2_6310.
4. 4-Acetamidobutanoate => 4-Aminobutanoate. Reaction R01987.

## Further reactions
* Agmatine => Putrescine. Agmatine + H2O <=> Putrescine + Urea (R01157, EC 3.5.3.11). Catalysed by agmatinase: Rleg2_1231, Rleg2_1777.
* gamma-Glutamyl-gamma-aminobutyraldehyde => 4-(L-gamma-Glutamylamino)butanoate. gamma-Glutamyl-gamma-aminobutyraldehyde + NAD+ + H2O <=> 4-(L-gamma-Glutamylamino)butanoate + NADH + H+ (R07417, EC 1.2.1.99). Catalysed by 4-(gamma-glutamylamino)butanal dehydrogenase: Rleg2_4432, Rleg2_5279.
* gamma-Glutamyl-gamma-aminobutyraldehyde => 4-(L-gamma-Glutamylamino)butanoate. gamma-Glutamyl-gamma-aminobutyraldehyde + NADP+ + H2O <=> 4-(L-gamma-Glutamylamino)butanoate + NADPH + H+ (R07418, EC 1.2.1.99). Catalysed by 4-(gamma-glutamylamino)butanal dehydrogenase: Rleg2_4432, Rleg2_5279.
* 4-Guanidinobutanamide => 4-Guanidinobutanoate. 4-Guanidinobutanamide + H2O <=> 4-Guanidinobutanoate + Ammonia (R03180, EC 3.5.1.4). Catalysed by amidase: Rleg2_5699, Rleg2_6284, Rleg2_6344, Rleg2_6359, Rleg2_6378.
* 4-Aminobutyraldehyde => 4-Aminobutanoate. 4-Aminobutyraldehyde + NADP+ + H2O <=> 4-Aminobutanoate + NADPH + H+ (R01986, EC 1.2.1.3). Catalysed by aldehyde dehydrogenase (NAD+): Rleg2_4420, Rleg2_4997, Rleg2_5299, Rleg2_6310.
* 4-Aminobutyraldehyde => 4-Aminobutanoate. 4-Aminobutyraldehyde + NAD+ + H2O <=> 4-Aminobutanoate + NADH + H+ (R02549, EC 1.2.1.19, 1.2.1.3). Catalysed by aldehyde dehydrogenase (NAD+): Rleg2_4420, Rleg2_4997, Rleg2_5299, Rleg2_6310; aminobutyraldehyde dehydrogenase: Rleg2_3427.
* Putrescine => 4-Aminobutyraldehyde. Putrescine + Pyruvate <=> 4-Aminobutyraldehyde + L-Alanine (R08714, EC 2.6.1.113). Catalysed by putrescine---pyruvate transaminase: Rleg2_0952, Rleg2_4413, Rleg2_4437, Rleg2_6346.
* Creatinine <=> Creatine. Creatinine + H2O <=> Creatine (R01884, EC 3.5.2.10). Catalysed by creatinine amidohydrolase: Rleg2_1680, Rleg2_3383.
* Creatinine => N-Methylhydantoin. Creatinine + H2O <=> N-Methylhydantoin + Ammonia (R02922, EC 3.5.4.21). Catalysed by cytosine/creatinine deaminase: Rleg2_1675, Rleg2_6355.
* N-Methylhydantoin <=> N-Carbamoylsarcosine. ATP + N-Methylhydantoin + 2 H2O <=> ADP + Orthophosphate + N-Carbamoylsarcosine (R03187, EC 3.5.2.14). Catalysed by N-methylhydantoinase A: Rleg2_6260, Rleg2_6272; N-methylhydantoinase B: Rleg2_6261, Rleg2_6273.
* L-Glutamate 5-semialdehyde => L-Glutamate. L-Glutamate 5-semialdehyde + NAD+ + H2O <=> L-Glutamate + NADH + H+ (R00245, EC 1.2.1.88). Catalysed by RHH-type transcriptional regulator, proline utilization regulon repressor / proline dehydrogenase / delta 1-pyrroline-5-carboxylate dehydrogenase: Rleg2_5295.
* (S)-1-Pyrroline-5-carboxylate => L-Glutamate. (S)-1-Pyrroline-5-carboxylate + NAD+ + 2 H2O <=> L-Glutamate + NADH + H+ (R00707, EC 1.2.1.88). Catalysed by RHH-type transcriptional regulator, proline utilization regulon repressor / proline dehydrogenase / delta 1-pyrroline-5-carboxylate dehydrogenase: Rleg2_5295.
* L-1-Pyrroline-3-hydroxy-5-carboxylate => Hydroxyproline. Hydroxyproline + NAD+ <=> L-1-Pyrroline-3-hydroxy-5-carboxylate + NADH + H+ (R03291, EC 1.5.1.2). Catalysed by pyrroline-5-carboxylate reductase: Rleg2_2755, Rleg2_4835.
* L-1-Pyrroline-3-hydroxy-5-carboxylate => Hydroxyproline. Hydroxyproline + NADP+ <=> L-1-Pyrroline-3-hydroxy-5-carboxylate + NADPH + H+ (R03293, EC 1.5.1.2). Catalysed by pyrroline-5-carboxylate reductase: Rleg2_2755, Rleg2_4835.
* L-4-Hydroxyglutamate semialdehyde => L-erythro-4-Hydroxyglutamate. L-erythro-4-Hydroxyglutamate + NADH + H+ <=> L-4-Hydroxyglutamate semialdehyde + NAD+ + H2O (R05051, EC 1.2.1.88). Catalysed by RHH-type transcriptional regulator, proline utilization regulon repressor / proline dehydrogenase / delta 1-pyrroline-5-carboxylate dehydrogenase: Rleg2_5295.
* L-erythro-4-Hydroxyglutamate => (4R)-4-Hydroxy-2-oxoglutarate. L-erythro-4-Hydroxyglutamate + 2-Oxoglutarate <=> (4R)-4-Hydroxy-2-oxoglutarate + L-Glutamate (R05052, EC 2.6.1.1). Catalysed by aspartate aminotransferase: Rleg2_2736, Rleg2_4551.
* L-erythro-4-Hydroxyglutamate => (4R)-4-Hydroxy-2-oxoglutarate. D-Aspartate + (4R)-4-Hydroxy-2-oxoglutarate <=> Oxaloacetate + L-erythro-4-Hydroxyglutamate (R05053, EC 2.6.1.21). Catalysed by D-alanine transaminase: Rleg2_1631.
* L-1-Pyrroline-3-hydroxy-5-carboxylate => L-erythro-4-Hydroxyglutamate. L-1-Pyrroline-3-hydroxy-5-carboxylate + NAD+ + 2 H2O <=> L-erythro-4-Hydroxyglutamate + NADH + H+ (R04444, EC 1.2.1.88). Catalysed by RHH-type transcriptional regulator, proline utilization regulon repressor / proline dehydrogenase / delta 1-pyrroline-5-carboxylate dehydrogenase: Rleg2_5295.
* L-1-Pyrroline-3-hydroxy-5-carboxylate => L-erythro-4-Hydroxyglutamate. L-1-Pyrroline-3-hydroxy-5-carboxylate + NADP+ + 2 H2O <=> L-erythro-4-Hydroxyglutamate + NADPH + H+ (R04445, EC 1.2.1.88). Catalysed by RHH-type transcriptional regulator, proline utilization regulon repressor / proline dehydrogenase / delta 1-pyrroline-5-carboxylate dehydrogenase: Rleg2_5295.
* Peptide => L-Proline. Peptide + H2O <=> L-Proline + Peptide (R00135, EC 3.4.11.5). Catalysed by proline iminopeptidase: Rleg2_1033, Rleg2_1856, Rleg2_6375.
* trans-3-Hydroxy-L-proline => 1-Pyrroline-2-carboxylate. trans-3-Hydroxy-L-proline <=> 1-Pyrroline-2-carboxylate + H2O (R04374, EC 4.2.1.77). Catalysed by trans-L-3-hydroxyproline dehydratase: Rleg2_2641.
* cis-3-Hydroxy-L-proline => 1-Pyrroline-2-carboxylate. cis-3-Hydroxy-L-proline <=> 1-Pyrroline-2-carboxylate + H2O (R11625, EC 4.2.1.171). Catalysed by cis-L-3-hydroxyproline dehydratase: Rleg2_2920, Rleg2_6270.

## Modules complete in this genome
* Polyamine biosynthesis, arginine => ornithine => putrescine (M00134)
* Proline biosynthesis, glutamate => proline (M00015)
* Proline degradation, proline => glutamate (M00970)
